A KEGG organism pathway
Organism: Citrobacter sp. TBCP-5362 (Prokaryotes > Bacteria > Enterobacteria > Citrobacter)
Projected from a reference pathway through KEGG orthologs, so not all of it need apply to this organism.
Only part of this genome's gene assignments is listed here.

Reactions:
* 7-Methyl-3-oxo-6-octenoyl-CoA => 5-Methylhex-4-enoyl-CoA. 7-Methyl-3-oxo-6-octenoyl-CoA + CoA <=> 5-Methylhex-4-enoyl-CoA + Acetyl-CoA (R08091, EC 2.3.1.16). Catalysed by acetyl-CoA acyltransferase: fadI (FD428_06765), fadA (FD428_21075).
* (2E)-5-Methylhexa-2,4-dienoyl-CoA => 3-Hydroxy-5-methylhex-4-enoyl-CoA. (2E)-5-Methylhexa-2,4-dienoyl-CoA + H2O <=> 3-Hydroxy-5-methylhex-4-enoyl-CoA (R08093, EC 4.2.1.17). Catalysed by 3-hydroxyacyl-CoA dehydrogenase / enoyl-CoA hydratase / 3-hydroxybutyryl-CoA epimerase: fadJ (FD428_06770); 3-hydroxyacyl-CoA dehydrogenase / enoyl-CoA hydratase / 3-hydroxybutyryl-CoA epimerase / enoyl-CoA isomerase: fadB (FD428_21070).
* 3-Hydroxy-5-methylhex-4-enoyl-CoA => 5-Methyl-3-oxo-4-hexenoyl-CoA. 3-Hydroxy-5-methylhex-4-enoyl-CoA + NAD+ <=> 5-Methyl-3-oxo-4-hexenoyl-CoA + NADH + H+ (R08094, EC 1.1.1.35). Catalysed by 3-hydroxyacyl-CoA dehydrogenase / enoyl-CoA hydratase / 3-hydroxybutyryl-CoA epimerase: fadJ; 3-hydroxyacyl-CoA dehydrogenase / enoyl-CoA hydratase / 3-hydroxybutyryl-CoA epimerase / enoyl-CoA isomerase: fadB.
* 5-Methyl-3-oxo-4-hexenoyl-CoA => 3-Methylcrotonyl-CoA. 5-Methyl-3-oxo-4-hexenoyl-CoA + CoA <=> 3-Methylcrotonyl-CoA + Acetyl-CoA (R08095, EC 2.3.1.16). Catalysed by acetyl-CoA acyltransferase: fadI, fadA.
* cis-2-Methyl-5-isopropylhexa-2,5-dienoyl-CoA => 3-Hydroxy-2,6-dimethyl-5-methylene-heptanoyl-CoA. cis-2-Methyl-5-isopropylhexa-2,5-dienoyl-CoA + H2O <=> 3-Hydroxy-2,6-dimethyl-5-methylene-heptanoyl-CoA (R06411, EC 4.2.1.17). Catalysed by 3-hydroxyacyl-CoA dehydrogenase / enoyl-CoA hydratase / 3-hydroxybutyryl-CoA epimerase: fadJ; 3-hydroxyacyl-CoA dehydrogenase / enoyl-CoA hydratase / 3-hydroxybutyryl-CoA epimerase / enoyl-CoA isomerase: fadB.
* trans-2-Methyl-5-isopropylhexa-2,5-dienoyl-CoA => 3-Hydroxy-2,6-dimethyl-5-methylene-heptanoyl-CoA. trans-2-Methyl-5-isopropylhexa-2,5-dienoyl-CoA + H2O <=> 3-Hydroxy-2,6-dimethyl-5-methylene-heptanoyl-CoA (R06412, EC 4.2.1.17). Catalysed by 3-hydroxyacyl-CoA dehydrogenase / enoyl-CoA hydratase / 3-hydroxybutyryl-CoA epimerase: fadJ; 3-hydroxyacyl-CoA dehydrogenase / enoyl-CoA hydratase / 3-hydroxybutyryl-CoA epimerase / enoyl-CoA isomerase: fadB.

Name of this pathway: Pinene, camphor and geraniol degradation - Citrobacter sp. TBCP-5362
KEGG pathway ciq00907
Class: Metabolism > Metabolism of terpenoids and polyketides
